# Mycolic acid biosynthesis - Mycobacterium canettii CIPT 140070010
KEGG pathway mcx00074
Organism: Mycobacterium canettii CIPT 140070010 (Prokaryotes > Bacteria > Actinomycetota > Mycobacterium)
Derived from the reference map by orthology, which does not show that the pathway is active here.
Class: Metabolism > Lipid metabolism

Meromycolic acid biosynthesis, initiation and elongation FAS II (KasA and KasB) (module M00886, complete in this genome)
(1) Acetyl-CoA => Malonyl-CoA. ATP + Acetyl-CoA + HCO3- <=> ADP + Orthophosphate + Malonyl-CoA (R00742, EC 6.4.1.2). Catalysed by acetyl-CoA/propionyl-CoA/long-chain acyl-CoA carboxylase, biotin carboxylase, biotin carboxyl carrier protein: accA (BN42_41343); acetyl-CoA/propionyl-CoA carboxylase carboxyl transferase subunit: accD (BN42_40171).
(2) Malonyl-CoA + Acyl-carrier protein => Malonyl-[acyl-carrier protein]. Malonyl-CoA + Acyl-carrier protein <=> CoA + Malonyl-[acyl-carrier protein] (R01626, EC 2.3.1.39, 2.3.1.-). Catalysed by [acyl-carrier-protein] S-malonyltransferase: fabD (BN42_20393), fabD (BN42_40167); fatty acid synthase, bacteria type: fas (BN42_40482).
(3) Long-chain acyl-CoA + Malonyl-[acyl-carrier protein] => Long-chain 3-oxoacyl-[acyl-carrier protein]. Long-chain acyl-CoA + Malonyl-[acyl-carrier protein] <=> Long-chain 3-oxoacyl-[acyl-carrier protein] + CoA + CO2 (R13257, EC 2.3.1.301). Catalysed by mycobacterial beta-ketoacyl-[acyl-carrier protein] synthase III: fabH (BN42_20271).
(4) From the product of step 2: Long-chain acyl-[acyl-carrier protein] + Malonyl-[acyl-carrier protein] => Long-chain 3-oxoacyl-[acyl-carrier protein]. Long-chain acyl-[acyl-carrier protein] + Malonyl-[acyl-carrier protein] <=> Long-chain 3-oxoacyl-[acyl-carrier protein] + CO2 + Acyl-carrier protein (R13258, EC 2.3.1.293). Catalysed by meromycolic acid 3-oxoacyl-[acyl-carrier protein] synthase I: kasA (BN42_40169).
(5) Long-chain 3-oxoacyl-[acyl-carrier protein] => Long-chain (3R)-3-hydroxyacyl-[acyl-carrier protein]. Long-chain (3R)-3-hydroxyacyl-[acyl-carrier protein] + NADP+ <=> Long-chain 3-oxoacyl-[acyl-carrier protein] + NADPH + H+ (R13259, EC 1.1.1.-). Catalysed by meromycolic acid 3-oxoacyl-[acyl-carrier protein] reductase: fabG (BN42_21408).
(6) Long-chain (3R)-3-hydroxyacyl-[acyl-carrier protein] => Long-chain trans-2-enoyl-[acyl-carrier protein]. Long-chain (3R)-3-hydroxyacyl-[acyl-carrier protein] <=> Long-chain trans-2-enoyl-[acyl-carrier protein] + H2O (R13260, EC 4.2.1.-). Catalysed by meromycolic acid (3R)-3-hydroxyacyl-[acyl-carrier protein] dehydratase HadA: BN42_20379; meromycolic acid (3R)-3-hydroxyacyl-[acyl-carrier protein] dehydratase HadB: BN42_20380.
(7) Long-chain trans-2-enoyl-[acyl-carrier protein] => Long-chain acyl-[acyl-carrier protein]. Long-chain acyl-[acyl-carrier protein] + NAD+ <=> Long-chain trans-2-enoyl-[acyl-carrier protein] + NADH + H+ (R13261, EC 1.3.1.118). Catalysed by meromycolic acid enoyl-[acyl-carrier protein] reductase: inhA (BN42_21409).
(8) From the product of step 2: Very-long-chain acyl-[acyl-carrier protein] + Malonyl-[acyl-carrier protein] => Very-long-chain 3-oxoacyl-[acyl-carrier protein]. Very-long-chain acyl-[acyl-carrier protein] + Malonyl-[acyl-carrier protein] <=> Very-long-chain 3-oxoacyl-[acyl-carrier protein] + CO2 + Acyl-carrier protein (R13262, EC 2.3.1.293). Catalysed by meromycolic acid 3-oxoacyl-[acyl-carrier protein] synthase I: kasA.
(9) Very-long-chain 3-oxoacyl-[acyl-carrier protein] => Very-long-chain (3R)-3-hydroxyacyl-[acyl-carrier protein]. Very-long-chain (3R)-3-hydroxyacyl-[acyl-carrier protein] + NADP+ <=> Very-long-chain 3-oxoacyl-[acyl-carrier protein] + NADPH + H+ (R13263, EC 1.1.1.-). Catalysed by meromycolic acid 3-oxoacyl-[acyl-carrier protein] reductase: fabG.
(10) Very-long-chain (3R)-3-hydroxyacyl-[acyl-carrier protein] => Very-long-chain trans-2-enoyl-[acyl-carrier protein]. Very-long-chain (3R)-3-hydroxyacyl-[acyl-carrier protein] <=> Very-long-chain trans-2-enoyl-[acyl-carrier protein] + H2O (R13264, EC 4.2.1.-). Catalysed by meromycolic acid (3R)-3-hydroxyacyl-[acyl-carrier protein] dehydratase HadA: BN42_20379; meromycolic acid (3R)-3-hydroxyacyl-[acyl-carrier protein] dehydratase HadB: BN42_20380.
(11) Very-long-chain trans-2-enoyl-[acyl-carrier protein] => Very-long-chain acyl-[acyl-carrier protein]. Very-long-chain acyl-[acyl-carrier protein] + NAD+ <=> Very-long-chain trans-2-enoyl-[acyl-carrier protein] + NADH + H+ (R13265, EC 1.3.1.118). Catalysed by meromycolic acid enoyl-[acyl-carrier protein] reductase: inhA.
(12) From the product of step 2: Ultra-long-chain mono-unsaturated acyl-[acyl-carrier protein] + Malonyl-[acyl-carrier protein] => Ultra-long-chain mono-unsaturated 3-oxo-fatty acyl-[acyl-carrier protein]. Ultra-long-chain mono-unsaturated acyl-[acyl-carrier protein] + Malonyl-[acyl-carrier protein] <=> Ultra-long-chain mono-unsaturated 3-oxo-fatty acyl-[acyl-carrier protein] + CO2 + Acyl-carrier protein (R13266, EC 2.3.1.293). Catalysed by meromycolic acid 3-oxoacyl-[acyl-carrier protein] synthase I: kasA.
(13) Ultra-long-chain mono-unsaturated 3-oxo-fatty acyl-[acyl-carrier protein] => Ultra-long-chain mono-unsaturated (3R)-3-hydroxyacyl-[acyl-carrier protein]. Ultra-long-chain mono-unsaturated (3R)-3-hydroxyacyl-[acyl-carrier protein] + NADP+ <=> Ultra-long-chain mono-unsaturated 3-oxo-fatty acyl-[acyl-carrier protein] + NADPH + H+ (R13267, EC 1.1.1.-). Catalysed by meromycolic acid 3-oxoacyl-[acyl-carrier protein] reductase: fabG.
(14) Ultra-long-chain mono-unsaturated (3R)-3-hydroxyacyl-[acyl-carrier protein] => Ultra-long-chain mono-unsaturated trans-2-enoyl-[acyl-carrier protein]. Ultra-long-chain mono-unsaturated (3R)-3-hydroxyacyl-[acyl-carrier protein] <=> Ultra-long-chain mono-unsaturated trans-2-enoyl-[acyl-carrier protein] + H2O (R13268, EC 4.2.1.-). Catalysed by meromycolic acid (3R)-3-hydroxyacyl-[acyl-carrier protein] dehydratase HadA: BN42_20379; meromycolic acid (3R)-3-hydroxyacyl-[acyl-carrier protein] dehydratase HadB: BN42_20380.
(15) Ultra-long-chain mono-unsaturated trans-2-enoyl-[acyl-carrier protein] => Ultra-long-chain mono-unsaturated acyl-[acyl-carrier protein]. Ultra-long-chain mono-unsaturated acyl-[acyl-carrier protein] + NAD+ <=> Ultra-long-chain mono-unsaturated trans-2-enoyl-[acyl-carrier protein] + NADH + H+ (R13269, EC 1.3.1.118). Catalysed by meromycolic acid enoyl-[acyl-carrier protein] reductase: inhA.
(16) From the product of step 2: Ultra-long-chain di-unsaturated acyl-[acyl-carrier protein] + Malonyl-[acyl-carrier protein] => Ultra-long-chain di-unsaturated 3-oxo-fatty acyl-[acyl-carrier protein]. Ultra-long-chain di-unsaturated acyl-[acyl-carrier protein] + Malonyl-[acyl-carrier protein] <=> Ultra-long-chain di-unsaturated 3-oxo-fatty acyl-[acyl-carrier protein] + CO2 + Acyl-carrier protein (R13270, EC 2.3.1.294). Catalysed by meromycolic acid 3-oxoacyl-[acyl-carrier protein] synthase II: kasB (BN42_40170).
(17) Ultra-long-chain di-unsaturated 3-oxo-fatty acyl-[acyl-carrier protein] => Ultra-long-chain di-unsaturated (3R)-3-hydroxyacyl-[acyl-carrier protein]. Ultra-long-chain di-unsaturated (3R)-3-hydroxyacyl-[acyl-carrier protein] + NADP+ <=> Ultra-long-chain di-unsaturated 3-oxo-fatty acyl-[acyl-carrier protein] + NADPH + H+ (R13271, EC 1.1.1.-). Catalysed by meromycolic acid 3-oxoacyl-[acyl-carrier protein] reductase: fabG.
(18) Ultra-long-chain di-unsaturated (3R)-3-hydroxyacyl-[acyl-carrier protein] => Ultra-long-chain di-unsaturated trans-2-enoyl-[acyl-carrier protein]. Ultra-long-chain di-unsaturated (3R)-3-hydroxyacyl-[acyl-carrier protein] <=> Ultra-long-chain di-unsaturated trans-2-enoyl-[acyl-carrier protein] + H2O (R13272, EC 4.2.1.-). Catalysed by meromycolic acid (3R)-3-hydroxyacyl-[acyl-carrier protein] dehydratase HadB: BN42_20380; meromycolic acid (3R)-3-hydroxyacyl-[acyl-carrier protein] dehydratase HadC: BN42_20381; meromycolic acid (3R)-3-hydroxyacyl-[acyl-carrier protein] dehydratase HadD: BN42_20234.
(19) Ultra-long-chain di-unsaturated trans-2-enoyl-[acyl-carrier protein] => Ultra-long-chain di-unsaturated acyl-[acyl-carrier protein]. Ultra-long-chain di-unsaturated acyl-[acyl-carrier protein] + NAD+ <=> Ultra-long-chain di-unsaturated trans-2-enoyl-[acyl-carrier protein] + NADH + H+ (R13273, EC 1.3.1.118). Catalysed by meromycolic acid enoyl-[acyl-carrier protein] reductase: inhA.

Mycolic acid biosynthesis, meromycolic acid + alpha-carboxyacyl-CoA + trehalose => TMM => TDM/mAGP/GMM (module M00887, complete in this genome)
(1) Very-long-chain acyl-CoA => Very-long-chain alpha-carboxyacyl-CoA. ATP + Very-long-chain acyl-CoA + HCO3- <=> ADP + Orthophosphate + Very-long-chain alpha-carboxyacyl-CoA (R13256, EC 6.4.1.-). Catalysed by acetyl-CoA/propionyl-CoA/long-chain acyl-CoA carboxylase, biotin carboxylase, biotin carboxyl carrier protein: accA; long-chain acyl-CoA carboxylase carboxyl transferase subunit: accD (BN42_90322); propionyl-CoA/long-chain acyl-CoA carboxylase carboxyl transferase subunit: accD (BN42_41337); acyl-CoA carboxylase epsilon subunit: BN42_41339.
(2) New starting compound: Meromycolic acid => Meromycoloyl-[acp Pks13]. ATP + Meromycolic acid + Acyl-carrier protein <=> AMP + Diphosphate + Meromycoloyl-[acp Pks13] (R13274, EC 6.2.1.-). Catalysed by fatty acyl-AMP ligase FadD32: fadD (BN42_90324).
(3) Meromycoloyl-[acp Pks13] + Very-long-chain alpha-carboxyacyl-CoA + alpha,alpha-Trehalose => Trehalose mycolic-beta-ketoester. Meromycoloyl-[acp] + Very-long-chain alpha-carboxyacyl-CoA + alpha,alpha-Trehalose <=> Trehalose mycolic-beta-ketoester + CoA + CO2 + Acyl-carrier protein (R13275). Catalysed by polyketide synthase 13: pks (BN42_90323).
(4) Trehalose mycolic-beta-ketoester => Trehalose monomycolate. Trehalose monomycolate + NADP+ <=> Trehalose mycolic-beta-ketoester + NADPH + H+ (R13276). Catalysed by mycolic acid reductase: BN42_40467.
(5) Trehalose monomycolate => Trehalose dimycolate. 2 Trehalose monomycolate <=> alpha,alpha-Trehalose + Trehalose dimycolate (R13277, EC 2.3.1.122). Catalysed by diacylglycerol O-acyltransferase / trehalose O-mycolyltransferase / mycolyltransferase Ag85: fbpC (BN42_10168), fbpA (BN42_90327), fbpB (BN42_30153).
(6) From the product of step 4: Trehalose monomycolate => mAGP. Trehalose monomycolate + AGP <=> alpha,alpha-Trehalose + mAGP (R13278, EC 2.3.1.-). Catalysed by diacylglycerol O-acyltransferase / trehalose O-mycolyltransferase / mycolyltransferase Ag85: fbpC, fbpA, fbpB.
(7) From the product of step 4: Trehalose monomycolate + D-Glucose => Glucose monomycolate. Trehalose monomycolate + D-Glucose <=> alpha,alpha-Trehalose + Glucose monomycolate (R13280, EC 2.3.1.-). Catalysed by diacylglycerol O-acyltransferase / trehalose O-mycolyltransferase / mycolyltransferase Ag85: fbpC, fbpA, fbpB.

Further reactions
* Trehalose dimycolate => Mycolic acid. Trehalose dimycolate + H2O <=> Mycolic acid + Trehalose monomycolate (R13279). Catalysed by trehalose dimycolate hydrolase: cut (BN42_50129).
* Apo-[acyl-carrier protein] => Acyl-carrier protein. CoA + Apo-[acyl-carrier protein] <=> Adenosine 3',5'-bisphosphate + Acyl-carrier protein (R01625, EC 2.7.8.7). Catalysed by holo-[acyl-carrier protein] synthase: acpS (BN42_40481); enterobactin synthetase component D / holo-[acyl-carrier protein] synthase: BN42_40772.

Other genes on the map
* mbtL (BN42_21253): Putative acyl carrier protein (ACP) [K02078]
* acpM (BN42_40168): Meromycolate extension acyl carrier protein AcpM [K02078]
* desA (BN42_20586): Putative acyl-[acyl-carrier protein] desaturase DesA1 (acyl-[ACP] desaturase) (stearoyl-ACP desaturase) (protein des) [K03921; EC 1.14.19.2, 1.14.19.11, 1.14.19.26]
* desA (BN42_20941): Putative acyl-[acyl-carrier protein] desaturase DesA2 (acyl-[ACP] desaturase) (stearoyl-ACP desaturase) [K03922; EC 1.14.19.2, 1.14.19.-]
* umaA (BN42_20193): Putative mycolic acid synthase UmaA [K26590; EC 2.1.1.-]
* pcaA (BN42_20194): Mycolic acid synthase PcaA (cyclopropane synthase) [K26591]
* mmaA4 (BN42_20386): Methoxy mycolic acid synthase 4 MmaA4 (methyl mycolic acid synthase 4) (MMA4) (hydroxy mycolic acid synthase) [K26592]
* cmaA (BN42_20387): Cyclopropane-fatty-acyl-phospholipid synthase 1 [K26593]
* mmaA2 (BN42_20388): Methoxy mycolic acid synthase 2 MmaA2 (methyl mycolic acid synthase 2) (MMA2) (hydroxy mycolic acid synthase) [K26595]
* mmaA1 (BN42_20389): Methoxy mycolic acid synthase 1 MmaA1 (methyl mycolic acid synthase 1) (MMA1) (hydroxy mycolic acid synthase) [K26594; EC 2.1.1.-]
* cmaA (BN42_20233): Cyclopropane-fatty-acyl-phospholipid synthase 2 cmaA2 (cyclopropane fatty acid synthase) (CFA synthase) (cyclopropane mycolic acid synthase 2) (mycolic acid trans-cyclopropane synthetase) [K26596]
* fgd (BN42_10171): Putative f420-dependent glucose-6-phosphate dehydrogenase Fgd2 [K00120; EC 1.1.98.-]

Modules complete in this genome
* Mycolic acid biosynthesis, meromycolic acid + alpha-carboxyacyl-CoA + trehalose => TMM => TDM/mAGP/GMM (M00887)
* Meromycolic acid biosynthesis, initiation and elongation FAS II (KasA) (M00885)
* Meromycolic acid biosynthesis, initiation and elongation FAS II (KasA and KasB) (M00886)
